Metabolic pathways - Spirosoma aureum (part 4 of 8)
KEGG pathway spib01100
Organism: Spirosoma aureum (Prokaryotes > Bacteria > Bacteroidota > Spirosoma)
The steps and any description are KEGG's general ones. This genome's genes are matched to them by orthology.

C5 isoprenoid biosynthesis, non-mevalonate pathway (module M00096, partly present):
Step 4: 4-(Cytidine 5'-diphospho)-2-C-methyl-D-erythritol <=> 2-Phospho-4-(cytidine 5'-diphospho)-2-C-methyl-D-erythritol. 4-(Cytidine 5'-diphospho)-2-C-methyl-D-erythritol + ATP <=> 2-Phospho-4-(cytidine 5'-diphospho)-2-C-methyl-D-erythritol + ADP (R05634, EC 2.7.1.148). Catalysed by 4-diphosphocytidyl-2-C-methyl-D-erythritol kinase: G8759_04875.
Step 5: 2-Phospho-4-(cytidine 5'-diphospho)-2-C-methyl-D-erythritol <=> 2-C-Methyl-D-erythritol 2,4-cyclodiphosphate. Reaction R05637. No gene is listed for this step.
Step 6: 2-C-Methyl-D-erythritol 2,4-cyclodiphosphate <=> 1-Hydroxy-2-methyl-2-butenyl 4-diphosphate. 2-C-Methyl-D-erythritol 2,4-cyclodiphosphate + 2 Reduced ferredoxin <=> 1-Hydroxy-2-methyl-2-butenyl 4-diphosphate + H2O + 2 Oxidized ferredoxin (R08689, EC 1.17.7.1). Catalysed by (E)-4-hydroxy-3-methylbut-2-enyl-diphosphate synthase: ispG (G8759_24525). Alternatively: 1-Hydroxy-2-methyl-2-butenyl 4-diphosphate + H2O + Oxidized flavodoxin <=> 2-C-Methyl-D-erythritol 2,4-cyclodiphosphate + Reduced flavodoxin (R10859, EC 1.17.7.3). Catalysed by (E)-4-hydroxy-3-methylbut-2-enyl-diphosphate synthase: ispG.
Step 7: 1-Hydroxy-2-methyl-2-butenyl 4-diphosphate <=> Isopentenyl diphosphate. 1-Hydroxy-2-methyl-2-butenyl 4-diphosphate + 2 Reduced ferredoxin + 2 H+ <=> Isopentenyl diphosphate + 2 Oxidized ferredoxin + H2O (R05884, EC 1.17.7.4). Catalysed by 4-hydroxy-3-methylbut-2-en-1-yl diphosphate reductase: G8759_00095.
Step 8: Isopentenyl diphosphate <=> Dimethylallyl diphosphate (R01123, EC 5.3.3.2). Catalysed by isopentenyl-diphosphate Delta-isomerase: idi (G8759_08505).

Pimeloyl-ACP biosynthesis, BioC-BioH pathway, malonyl-ACP => pimeloyl-ACP (module M00572, partly present):
Step 1: Malonyl-[acyl-carrier protein] <=> Malonyl-[acp] methyl ester. Reaction R09543. No gene is listed for this step.
Step 2: Malonyl-[acp] methyl ester <=> 3-Ketoglutaryl-[acp] methyl ester. Malonyl-[acp] methyl ester + Malonyl-[acyl-carrier protein] <=> 3-Ketoglutaryl-[acp] methyl ester + CO2 + Acyl-carrier protein (R10115, EC 2.3.1.179). Catalysed by 3-oxoacyl-[acyl-carrier-protein] synthase II: fabF, G8759_28790, G8759_28800.
Step 3: 3-Ketoglutaryl-[acp] methyl ester <=> 3-Hydroxyglutaryl-[acp] methyl ester. 3-Ketoglutaryl-[acp] methyl ester + NADPH + H+ <=> 3-Hydroxyglutaryl-[acp] methyl ester + NADP+ (R10116, EC 1.1.1.100). Catalysed by 3-oxoacyl-[acyl-carrier protein] reductase: G8759_05145, G8759_10605, G8759_11230, G8759_21245, G8759_23455, fabG.
Step 4: 3-Hydroxyglutaryl-[acp] methyl ester <=> Enoylglutaryl-[acp] methyl ester. 3-Hydroxyglutaryl-[acp] methyl ester <=> Enoylglutaryl-[acp] methyl ester + H2O (R10117, EC 4.2.1.59). Catalysed by 3-hydroxyacyl-[acyl-carrier-protein] dehydratase: G8759_28795.
Step 5: Enoylglutaryl-[acp] methyl ester <=> Glutaryl-[acp] methyl ester. Enoylglutaryl-[acp] methyl ester + NADPH + H+ <=> Glutaryl-[acp] methyl ester + NADP+ (R10118, EC 1.3.1.10). Catalysed by enoyl-[acyl-carrier protein] reductase I: G8759_02570.
Step 6: Glutaryl-[acp] methyl ester <=> 3-Ketopimeloyl-[acp] methyl ester. Glutaryl-[acp] methyl ester + Malonyl-[acyl-carrier protein] <=> 3-Ketopimeloyl-[acp] methyl ester + CO2 + Acyl-carrier protein (R10119, EC 2.3.1.179). Catalysed by 3-oxoacyl-[acyl-carrier-protein] synthase II: fabF, G8759_28790, G8759_28800.
Step 7: 3-Ketopimeloyl-[acp] methyl ester <=> 3-Hydroxypimeloyl-[acp] methyl ester. 3-Ketopimeloyl-[acp] methyl ester + NADPH + H+ <=> 3-Hydroxypimeloyl-[acp] methyl ester + NADP+ (R10120, EC 1.1.1.100). Catalysed by 3-oxoacyl-[acyl-carrier protein] reductase: G8759_05145, G8759_10605, G8759_11230, G8759_21245, G8759_23455, fabG.
Step 8: 3-Hydroxypimeloyl-[acp] methyl ester <=> Enoylpimeloyl-[acp] methyl ester. 3-Hydroxypimeloyl-[acp] methyl ester <=> Enoylpimeloyl-[acp] methyl ester + H2O (R10121, EC 4.2.1.59). Catalysed by 3-hydroxyacyl-[acyl-carrier-protein] dehydratase: G8759_28795.
Step 9: Enoylpimeloyl-[acp] methyl ester <=> Pimeloyl-[acyl-carrier protein] methyl ester. Enoylpimeloyl-[acp] methyl ester + NADPH + H+ <=> Pimeloyl-[acyl-carrier protein] methyl ester + NADP+ (R10122, EC 1.3.1.10). Catalysed by enoyl-[acyl-carrier protein] reductase I: G8759_02570.
Step 10: Pimeloyl-[acyl-carrier protein] methyl ester <=> Pimeloyl-[acyl-carrier protein]. Reaction R09725. No gene is listed for this step.

Heme biosynthesis, bacteria, glutamyl-tRNA => coproporphyrin III => heme (module M00926, partly present):
Step 1: L-Glutamyl-tRNA(Glu) <=> (S)-4-Amino-5-oxopentanoate. Reaction R04109 (G8759_33470), as in step 2 of module M00121.
Step 2: (S)-4-Amino-5-oxopentanoate <=> 5-Aminolevulinate. Reaction R02272 (hemL, G8759_19520), as in step 3 of module M00121.
Step 3: 5-Aminolevulinate <=> Porphobilinogen. Reaction R00036 (hemB), as in step 4 of module M00121.
Step 4: Porphobilinogen <=> Hydroxymethylbilane. Reaction R00084 (hemC), as in step 5 of module M00121.
Step 5: Hydroxymethylbilane <=> Uroporphyrinogen III. Reaction R03165 (G8759_08235), as in step 6 of module M00121.
Step 6: Uroporphyrinogen III <=> Coproporphyrinogen III. Reaction R03197 (hemE), as in step 7 of module M00121.
Step 7: Coproporphyrinogen III <=> Coproporphyrin III. Coproporphyrinogen III + 3 Oxygen <=> Coproporphyrin III + 3 Hydrogen peroxide (R04178, EC 1.3.3.15). Catalysed by protoporphyrinogen/coproporphyrinogen III oxidase: hemG.
Step 8: Coproporphyrin III <=> Fe-coproporphyrin III. Fe-coproporphyrin III + 2 H+ <=> Coproporphyrin III + Fe2+ (R11329, EC 4.99.1.9). Catalysed by protoporphyrin/coproporphyrin ferrochelatase: hemH.
Step 9: Fe-coproporphyrin III <=> Heme. Reaction R11522. No gene is listed for this step.

Cobalamin biosynthesis, cobyrinate a,c-diamide => cobalamin (module M00122, partly present):
Step 1: Cob(II)yrinate a,c diamide <=> Adenosyl cobyrinate a,c diamide. 2 ATP + 2 Cob(II)yrinate a,c diamide + [Reduced NADPH---hemoprotein reductase] <=> 2 Triphosphate + 2 Adenosyl cobyrinate a,c diamide + [Oxidized NADPH---hemoprotein reductase] (R12184, EC 2.5.1.17). Catalysed by cob(I)alamin adenosyltransferase: G8759_24105.
Step 2: Adenosyl cobyrinate a,c diamide <=> Adenosyl cobyrinate hexaamide. Reaction R05225. No gene is listed for this step.
Step 3: Adenosyl cobyrinate hexaamide <=> Adenosyl cobinamide. Reaction R07302. No gene is listed for this step.
Step 4: Adenosyl cobinamide <=> Adenosyl cobinamide phosphate. Adenosyl cobinamide + ATP <=> Adenosyl cobinamide phosphate + ADP (R05221, EC 2.7.1.156). Catalysed by adenosylcobinamide kinase / adenosylcobinamide-phosphate guanylyltransferase: cobU (G8759_27115). Alternatively: Adenosyl cobinamide + GTP <=> Adenosyl cobinamide phosphate + GDP (R06558, EC 2.7.1.156). Catalysed by adenosylcobinamide kinase / adenosylcobinamide-phosphate guanylyltransferase: cobU.
Step 5: Adenosyl cobinamide phosphate <=> Adenosine-GDP-cobinamide. Adenosyl cobinamide phosphate + GTP <=> Adenosine-GDP-cobinamide + Diphosphate (R05222, EC 2.7.7.62). Catalysed by adenosylcobinamide kinase / adenosylcobinamide-phosphate guanylyltransferase: cobU.
Step 6: New starting compound: Dimethylbenzimidazole <=> N1-(5-Phospho-alpha-D-ribosyl)-5,6-dimethylbenzimidazole. Nicotinate D-ribonucleotide + Dimethylbenzimidazole <=> Nicotinate + N1-(5-Phospho-alpha-D-ribosyl)-5,6-dimethylbenzimidazole + H+ (R04148, EC 2.4.2.21). Catalysed by nicotinate-nucleotide--dimethylbenzimidazole phosphoribosyltransferase: cobT (G8759_25555).
Step 7: N1-(5-Phospho-alpha-D-ribosyl)-5,6-dimethylbenzimidazole <=> alpha-Ribazole. N1-(5-Phospho-alpha-D-ribosyl)-5,6-dimethylbenzimidazole + H2O <=> alpha-Ribazole + Orthophosphate (R04594, EC 3.1.3.73). Catalysed by alpha-ribazole phosphatase: G8759_25565.
Step 8: Adenosine-GDP-cobinamide + alpha-Ribazole <=> Cobamide coenzyme. Cobamide coenzyme + GMP <=> Adenosine-GDP-cobinamide + alpha-Ribazole (R05223, EC 2.7.8.26). Catalysed by adenosylcobinamide-GDP ribazoletransferase: G8759_25560.

Siroheme biosynthesis, glutamyl-tRNA => siroheme (module M00846, partly present):
Step 1: L-Glutamyl-tRNA(Glu) <=> (S)-4-Amino-5-oxopentanoate. Reaction R04109 (G8759_33470), as in step 2 of module M00121.
Step 2: (S)-4-Amino-5-oxopentanoate <=> 5-Aminolevulinate. Reaction R02272 (hemL, G8759_19520), as in step 3 of module M00121.
Step 3: 5-Aminolevulinate <=> Porphobilinogen. Reaction R00036 (hemB), as in step 4 of module M00121.
Step 4: Porphobilinogen <=> Hydroxymethylbilane. Reaction R00084 (hemC), as in step 5 of module M00121.
Step 5: Hydroxymethylbilane <=> Uroporphyrinogen III. Reaction R03165 (G8759_08235), as in step 6 of module M00121.
Step 6: Uroporphyrinogen III <=> Precorrin 2. 2 S-Adenosyl-L-methionine + Uroporphyrinogen III <=> 2 S-Adenosyl-L-homocysteine + Precorrin 2 (R03194, EC 2.1.1.107). Catalysed by uroporphyrin-III C-methyltransferase: cobA (G8759_17500), cobA (G8759_20515).
Step 7: Precorrin 2 <=> Sirohydrochlorin. Precorrin 2 + NAD+ <=> Sirohydrochlorin + NADH + H+ (R03947, EC 1.3.1.76). Catalysed by precorrin-2 dehydrogenase: G8759_09190.
Step 8: Sirohydrochlorin <=> Siroheme. Reaction R02864. No gene is listed for this step.

Arginine biosynthesis, glutamate => acetylcitrulline => arginine (module M00845, partly present):
Step 1: L-Glutamate <=> N-Acetyl-L-glutamate. Reaction R00259 (G8759_17145), as in step 1 of module M00028.
Step 2: N-Acetyl-L-glutamate <=> N-Acetyl-L-glutamate 5-phosphate. Reaction R02649 (argB), as in step 2 of module M00028.
Step 3: N-Acetyl-L-glutamate 5-phosphate <=> N-Acetyl-L-glutamate 5-semialdehyde. Reaction R03443 (G8759_11255), as in step 3 of module M00028.
Step 4: N-Acetyl-L-glutamate 5-semialdehyde <=> N-Acetylornithine. Reaction R02283 (G8759_32175), as in step 4 of module M00028.
Step 5: N-Acetylornithine + Carbamoyl phosphate <=> N-Acetyl-L-citrulline. Reaction R07245. No gene is listed for this step.
Step 6: N-Acetyl-L-citrulline <=> L-Citrulline. N-Acetyl-L-citrulline + H2O <=> Acetate + L-Citrulline (R09107, EC 3.5.1.16). Catalysed by acetylornithine deacetylase: G8759_11755.
Step 7: L-Citrulline + L-Aspartate <=> N-(L-Arginino)succinate. ATP + L-Citrulline + L-Aspartate <=> AMP + Diphosphate + N-(L-Arginino)succinate (R01954, EC 6.3.4.5). Catalysed by argininosuccinate synthase: G8759_11245.
Step 8: N-(L-Arginino)succinate <=> L-Arginine + Fumarate. N-(L-Arginino)succinate <=> Fumarate + L-Arginine (R01086, EC 4.3.2.1). Catalysed by argininosuccinate lyase: argH (G8759_27900).

Thiamine biosynthesis, prokaryotes, AIR (+ DXP/tyrosine) => TMP/TPP (module M00127, partly present):
Step 1: Sulfur-carrier protein <=> Adenylyl-[sulfur-carrier protein]. Reaction R07459. No gene is listed for this step.
Step 2: Adenylyl-[sulfur-carrier protein] <=> Thiocarboxy-[sulfur-carrier protein]. Reaction R07461. No gene is listed for this step.
Step 3: New starting compound: L-Tyrosine <=> Iminoglycine. L-Tyrosine + S-Adenosyl-L-methionine + Reduced acceptor <=> Iminoglycine + 4-Cresol + 5'-Deoxyadenosine + L-Methionine + Acceptor (R10246, EC 4.1.99.19). Catalysed by 2-iminoacetate synthase: thiH (G8759_19310).
Step 4: 1-Deoxy-D-xylulose 5-phosphate + Iminoglycine + Thiocarboxy-[sulfur-carrier protein] <=> 2-[(2R,5Z)-2-Carboxy-4-methylthiazol-5(2H)-ylidene]ethyl phosphate. 1-Deoxy-D-xylulose 5-phosphate + Iminoglycine + Thiocarboxy-[sulfur-carrier protein] <=> 2-[(2R,5Z)-2-Carboxy-4-methylthiazol-5(2H)-ylidene]ethyl phosphate + Sulfur-carrier protein + 2 H2O (R10247, EC 2.8.1.10). Catalysed by thiazole synthase: G8759_19305.
Step 5: 2-[(2R,5Z)-2-Carboxy-4-methylthiazol-5(2H)-ylidene]ethyl phosphate <=> 2-(2-Carboxy-4-methylthiazol-5-yl)ethyl phosphate. Reaction R09977. No gene is listed for this step.
Step 6: New starting compound: Aminoimidazole ribotide <=> 4-Amino-2-methyl-5-(phosphooxymethyl)pyrimidine. Aminoimidazole ribotide + S-Adenosyl-L-methionine <=> 4-Amino-2-methyl-5-(phosphooxymethyl)pyrimidine + 5'-Deoxyadenosine + L-Methionine + Formate + CO (R03472, EC 4.1.99.17). Catalysed by phosphomethylpyrimidine synthase: thiC (G8759_19295).
Step 7: 4-Amino-2-methyl-5-(phosphooxymethyl)pyrimidine <=> 4-Amino-5-hydroxymethyl-2-methylpyrimidine diphosphate. Reaction R04509 (thiD), as in step 3 of module M00899.
Step 8: 4-Amino-5-hydroxymethyl-2-methylpyrimidine diphosphate + 2-(2-Carboxy-4-methylthiazol-5-yl)ethyl phosphate <=> Thiamin monophosphate. 4-Amino-5-hydroxymethyl-2-methylpyrimidine diphosphate + 2-(2-Carboxy-4-methylthiazol-5-yl)ethyl phosphate <=> Thiamin monophosphate + Diphosphate + CO2 (R10712, EC 2.5.1.3). Catalysed by thiamine-phosphate pyrophosphorylase: thiE, G8759_19300, G8759_19320.
Step 9: Thiamin monophosphate <=> Thiamin diphosphate. ATP + Thiamin monophosphate <=> ADP + Thiamin diphosphate (R00617, EC 2.7.4.16). Catalysed by thiamine-monophosphate kinase: thiL (G8759_02950).

De novo pyrimidine biosynthesis, glutamine (+ PRPP) => UMP (module M00051, partly present):
Step 1: L-Glutamine <=> Carbamoyl phosphate. 2 ATP + L-Glutamine + HCO3- + H2O <=> 2 ADP + Orthophosphate + L-Glutamate + Carbamoyl phosphate (R00575, EC 6.3.5.5). Catalysed by carbamoyl-phosphate synthase large subunit: carB (G8759_34765); carbamoyl-phosphate synthase small subunit: carA (G8759_00590).
Step 2: Carbamoyl phosphate <=> N-Carbamoyl-L-aspartate. Carbamoyl phosphate + L-Aspartate <=> Orthophosphate + N-Carbamoyl-L-aspartate (R01397, EC 2.1.3.2). Catalysed by aspartate carbamoyltransferase catalytic subunit: G8759_28465.
Step 3: N-Carbamoyl-L-aspartate <=> (S)-Dihydroorotate. (S)-Dihydroorotate + H2O <=> N-Carbamoyl-L-aspartate (R01993, EC 3.5.2.3). Catalysed by dihydroorotase: G8759_03100, G8759_16740, G8759_33185.
Step 4: (S)-Dihydroorotate <=> Orotate. (S)-Dihydroorotate + Quinone <=> Orotate + Hydroquinone (R01868, EC 1.3.5.2). Catalysed by dihydroorotate dehydrogenase: G8759_04170.
Step 5: Orotate + 5-Phospho-alpha-D-ribose 1-diphosphate <=> Orotidine 5'-phosphate. Orotidine 5'-phosphate + Diphosphate <=> Orotate + 5-Phospho-alpha-D-ribose 1-diphosphate (R01870, EC 2.4.2.10). Catalysed by orotate phosphoribosyltransferase: G8759_22745.
Step 6: Orotidine 5'-phosphate <=> UMP. Orotidine 5'-phosphate <=> UMP + CO2 (R00965, EC 4.1.1.23). Catalysed by orotidine-5'-phosphate decarboxylase: pyrF (G8759_11905).

PreQ1 biosynthesis, GTP => 7-Aminomethyl-7-deazaguanine (module M00988, partly present):
Step 1: GTP <=> Formamidopyrimidine nucleoside triphosphate. Reaction R00428 (folE), as in step 1 of module M00126.
Step 2: Formamidopyrimidine nucleoside triphosphate <=> 2,5-Diaminopyrimidine nucleoside triphosphate. Reaction R05046 (folE), as in step 2 of module M00126.
Step 3: 2,5-Diaminopyrimidine nucleoside triphosphate <=> 2,5-Diamino-6-(5'-triphosphoryl-3',4'-trihydroxy-2'-oxopentyl)-amino-4-oxopyrimidine. Reaction R05048 (folE), as in step 3 of module M00126.
Step 4: 2,5-Diamino-6-(5'-triphosphoryl-3',4'-trihydroxy-2'-oxopentyl)-amino-4-oxopyrimidine <=> 7,8-Dihydroneopterin 3'-triphosphate. Reaction R04639 (folE), as in step 4 of module M00126.
Step 5: 7,8-Dihydroneopterin 3'-triphosphate <=> 6-Carboxy-5,6,7,8-tetrahydropterin. 7,8-Dihydroneopterin 3'-triphosphate + H2O <=> 6-Carboxy-5,6,7,8-tetrahydropterin + Acetaldehyde + Triphosphate (R09959, EC 4.1.2.50). Catalysed by 6-pyruvoyltetrahydropterin/6-carboxytetrahydropterin synthase: G8759_06760, G8759_23190.
Step 6: 6-Carboxy-5,6,7,8-tetrahydropterin <=> 7-Carboxy-7-carbaguanine. 6-Carboxy-5,6,7,8-tetrahydropterin <=> 7-Carboxy-7-carbaguanine + Ammonia (R10002, EC 4.3.99.3). Catalysed by 7-carboxy-7-deazaguanine synthase: G8759_17925.
Step 7: 7-Carboxy-7-carbaguanine <=> 7-Cyano-7-carbaguanine. Reaction R09978. No gene is listed for this step.
Step 8: 7-Cyano-7-carbaguanine <=> 7-Aminomethyl-7-carbaguanine. Reaction R07605. No gene is listed for this step.

Shikimate pathway, phosphoenolpyruvate + erythrose-4P => chorismate (module M00022, partly present):
Step 1: Phosphoenolpyruvate + D-Erythrose 4-phosphate <=> 2-Dehydro-3-deoxy-D-arabino-heptonate 7-phosphate. Reaction R01826. No gene is listed for this step.
Step 2: 2-Dehydro-3-deoxy-D-arabino-heptonate 7-phosphate <=> 3-Dehydroquinate. 2-Dehydro-3-deoxy-D-arabino-heptonate 7-phosphate <=> 3-Dehydroquinate + Orthophosphate (R03083, EC 4.2.3.4). Catalysed by 3-dehydroquinate synthase: aroB (G8759_06640), G8759_33135.
Step 3: 3-Dehydroquinate <=> 3-Dehydroshikimate. 3-Dehydroquinate <=> 3-Dehydroshikimate + H2O (R03084, EC 4.2.1.10). Catalysed by 3-dehydroquinate dehydratase II: aroQ (G8759_25530).
Step 4: 3-Dehydroshikimate <=> Shikimate. Reaction R02413. No gene is listed for this step.
Step 5: Shikimate <=> Shikimate 3-phosphate. ATP + Shikimate <=> ADP + Shikimate 3-phosphate (R02412, EC 2.7.1.71). Catalysed by shikimate kinase: G8759_25655.
Step 6: Shikimate 3-phosphate <=> 5-O-(1-Carboxyvinyl)-3-phosphoshikimate. Phosphoenolpyruvate + Shikimate 3-phosphate <=> Orthophosphate + 5-O-(1-Carboxyvinyl)-3-phosphoshikimate (R03460, EC 2.5.1.19). Catalysed by 3-phosphoshikimate 1-carboxyvinyltransferase: G8759_30970.
Step 7: 5-O-(1-Carboxyvinyl)-3-phosphoshikimate <=> Chorismate. 5-O-(1-Carboxyvinyl)-3-phosphoshikimate <=> Chorismate + Orthophosphate (R01714, EC 4.2.3.5). Catalysed by chorismate synthase: aroC (G8759_35310).

Leucine degradation, leucine => acetoacetate + acetyl-CoA (module M00036, partly present):
Step 1: L-Leucine <=> 4-Methyl-2-oxopentanoate. L-Leucine + 2-Oxoglutarate <=> 4-Methyl-2-oxopentanoate + L-Glutamate (R01090, EC 2.6.1.42). Catalysed by branched-chain amino acid aminotransferase: G8759_02550, G8759_24110.
Step 2: 4-Methyl-2-oxopentanoate + Enzyme N6-(lipoyl)lysine => [Dihydrolipoyllysine-residue (2-methylpropanoyl)transferase] S-(3-methylbutanoyl)dihydrolipoyllysine. Reaction R07601 then R07602. No gene is listed for this step.
Step 3: [Dihydrolipoyllysine-residue (2-methylpropanoyl)transferase] S-(3-methylbutanoyl)dihydrolipoyllysine <=> 3-Methylbutanoyl-CoA + Enzyme N6-(dihydrolipoyl)lysine. Reaction R04097. No gene is listed for this step.
Step 4: Enzyme N6-(dihydrolipoyl)lysine <=> Enzyme N6-(lipoyl)lysine. Reaction R07618 (lpdA), as in step 6 of module M00009.
Step 5: From the product of step 3: 3-Methylbutanoyl-CoA <=> 3-Methylcrotonyl-CoA. 3-Methylbutanoyl-CoA + FAD <=> 3-Methylcrotonyl-CoA + FADH2 (R04095, EC 1.3.8.7). Catalysed by acyl-CoA dehydrogenase: G8759_06830.
Step 6: 3-Methylcrotonyl-CoA <=> 3-Methylglutaconyl-CoA. ATP + 3-Methylcrotonyl-CoA + HCO3- <=> ADP + Orthophosphate + 3-Methylglutaconyl-CoA (R04138, EC 6.4.1.4). Catalysed by 3-methylcrotonyl-CoA carboxylase beta subunit: G8759_05365.
Step 7: 3-Methylglutaconyl-CoA <=> (S)-3-Hydroxy-3-methylglutaryl-CoA. Reaction R02085. No gene is listed for this step.
Step 8: (S)-3-Hydroxy-3-methylglutaryl-CoA <=> Acetoacetate. (S)-3-Hydroxy-3-methylglutaryl-CoA <=> Acetyl-CoA + Acetoacetate (R01360, EC 4.1.3.4). Catalysed by hydroxymethylglutaryl-CoA lyase: G8759_07585.

Purine degradation, xanthine => urea (module M00546, partly present):
Step 1: Xanthine <=> Urate. Reaction R02103 (G8759_19660, G8759_35025, G8759_19655, G8759_35030, G8759_09090, G8759_09085, G8759_19650, G8759_35035), as in step 7 of module M00958.
Step 2: Urate <=> 5-Hydroxyisourate. Urate + Oxygen + H2O <=> 5-Hydroxyisourate + Hydrogen peroxide (R02106, EC 1.7.3.3). Catalysed by urate oxidase: pucL (G8759_09020).
Step 3: 5-Hydroxyisourate <=> 5-Hydroxy-2-oxo-4-ureido-2,5-dihydro-1H-imidazole-5-carboxylate. 5-Hydroxyisourate + H2O <=> 5-Hydroxy-2-oxo-4-ureido-2,5-dihydro-1H-imidazole-5-carboxylate (R06601, EC 3.5.2.17). Catalysed by 5-hydroxyisourate hydrolase: uraH (G8759_08995).
Step 4: 5-Hydroxy-2-oxo-4-ureido-2,5-dihydro-1H-imidazole-5-carboxylate <=> (S)-Allantoin. 5-Hydroxy-2-oxo-4-ureido-2,5-dihydro-1H-imidazole-5-carboxylate <=> (S)-Allantoin + CO2 (R06604, EC 4.1.1.97). Catalysed by 2-oxo-4-hydroxy-4-carboxy-5-ureidoimidazoline decarboxylase: uraD (G8759_09000).
Step 5: (S)-Allantoin <=> Allantoate. (S)-Allantoin + H2O <=> Allantoate (R02425, EC 3.5.2.5). Catalysed by allantoinase: allB (G8759_09015).
Step 6: Allantoate <=> Urea. Reaction R02422. No gene is listed for this step.

Trehalose biosynthesis, D-glucose-1P => trehalose (module M00565, partly present):
Step 1: D-Glucose 1-phosphate <=> ADP-glucose. Reaction R00948. No gene is listed for this step.
Step 2: ADP-glucose <=> Amylose. ADP-glucose + Amylose <=> ADP + Amylose (R02421, EC 2.4.1.21). Catalysed by starch synthase: G8759_27855.
Step 3: Amylose <=> Starch (R02110, EC 2.4.1.18). Catalysed by 1,4-alpha-glucan branching enzyme: glgB (G8759_07980).
Step 4: Starch <=> Maltodextrin. Starch + n H2O <=> (n+1) Maltodextrin (R11261, EC 3.2.1.68). Catalysed by isoamylase: glgX (G8759_11440), glgX (G8759_30525).
Step 5: Maltodextrin <=> 1-alpha-D-[(1->4)-alpha-D-Glucosyl](n-1)-alpha-D-glucopyranoside (R01824, EC 5.4.99.15). Catalysed by (1->4)-alpha-D-glucan 1-alpha-D-glucosylmutase: treY (G8759_33610).
Step 6: 1-alpha-D-[(1->4)-alpha-D-Glucosyl](n-1)-alpha-D-glucopyranoside <=> alpha,alpha-Trehalose. 1-alpha-D-[(1->4)-alpha-D-Glucosyl](n-1)-alpha-D-glucopyranoside + H2O <=> alpha,alpha-Trehalose + Maltodextrin (R11256, EC 3.2.1.141). Catalysed by maltooligosyltrehalose trehalohydrolase: treZ (G8759_33605).

NAD biosynthesis, tryptophan => quinolinate => NAD (module M00912, partly present):
Step 1: L-Tryptophan <=> L-Formylkynurenine. L-Tryptophan + Oxygen <=> L-Formylkynurenine (R00678, EC 1.13.11.11). Catalysed by tryptophan 2,3-dioxygenase: G8759_27650.
Step 2: L-Formylkynurenine <=> L-Kynurenine. Reaction R01959. No gene is listed for this step.
Step 3: L-Kynurenine <=> 3-Hydroxy-L-kynurenine. Reaction R01960. No gene is listed for this step.
Step 4: 3-Hydroxy-L-kynurenine <=> 3-Hydroxyanthranilate. 3-Hydroxy-L-kynurenine + H2O <=> 3-Hydroxyanthranilate + L-Alanine (R02668, EC 3.7.1.3). Catalysed by kynureninase: kynU (G8759_23405).
Step 5: 3-Hydroxyanthranilate <=> 2-Amino-3-carboxymuconate semialdehyde. Reaction R02665. No gene is listed for this step.
Step 6: 2-Amino-3-carboxymuconate semialdehyde <=> Quinolinate. Quinolinate + H2O <=> 2-Amino-3-carboxymuconate semialdehyde (R04293). Non-enzymatic.
Step 7: Quinolinate <=> Nicotinate D-ribonucleotide. Reaction R03348 (nadC), as in step 3 of module M00115.
Step 8: Nicotinate D-ribonucleotide <=> Deamino-NAD+. Reaction R03005 (G8759_01985, G8759_26995), as in step 4 of module M00115.
Step 9: Deamino-NAD+ <=> NAD+. Reaction R00257 (nadE), as in step 5 of module M00115.

Ascorbate biosynthesis, animals, glucose-1P => ascorbate (module M00129, partly present):
Step 1: D-Glucose 1-phosphate <=> UDP-glucose. Reaction R00289 (galU), as in step 3 of module M00549.
Step 2: UDP-glucose <=> UDP-glucuronate. Reaction R00286 (G8759_08040), as in step 1 of module M00999.
Step 3: UDP-glucuronate <=> beta-D-Glucuronoside. Reaction R01383. No gene is listed for this step.
Step 4: beta-D-Glucuronoside <=> D-Glucuronate. H2O + beta-D-Glucuronoside <=> D-Glucuronate + Alcohol (R01478, EC 3.2.1.31). Catalysed by beta-glucuronidase: G8759_05740.
Step 5: D-Glucuronate <=> L-Gulonate. Reaction R01481. No gene is listed for this step.
Step 6: L-Gulonate <=> L-Gulono-1,4-lactone. L-Gulono-1,4-lactone + H2O <=> L-Gulonate (R02933, EC 3.1.1.17). Catalysed by gluconolactonase: G8759_02420, G8759_07730, G8759_08400, G8759_08745, G8759_29945.
Step 7: L-Gulono-1,4-lactone => Ascorbate. Reaction R03184 then R00647 or R10053. No gene is listed for this step.

Glucuronate degradation, glucuronate => pyruvate + glyceraldehyde-3P (module M00061, partly present):
Step 1: D-Glucuronate <=> D-Fructuronate (R01482, EC 5.3.1.12). Catalysed by glucuronate isomerase: uxaC.
Step 2: D-Fructuronate <=> D-Mannonate. Reaction R02454. No gene is listed for this step.
Step 3: D-Mannonate <=> 2-Dehydro-3-deoxy-D-gluconate. D-Mannonate <=> 2-Dehydro-3-deoxy-D-gluconate + H2O (R05606, EC 4.2.1.8). Catalysed by mannonate dehydratase: uxuA (G8759_05690), G8759_21145, uxuA (G8759_26560), G8759_35195; mannonate dehydratase: G8759_24200, G8759_24925, G8759_29185.
Step 4: 2-Dehydro-3-deoxy-D-gluconate <=> 2-Dehydro-3-deoxy-6-phospho-D-gluconate. Reaction R01541 (G8759_24340, G8759_26570), as in step 4 of module M00631.
Step 5: 2-Dehydro-3-deoxy-6-phospho-D-gluconate <=> Pyruvate + D-Glyceraldehyde 3-phosphate. Reaction R05605 (G8759_24235, G8759_24335, G8759_26575), as in step 5 of module M00631.

Tyrosine degradation, tyrosine => homogentisate (module M00044, partly present):
Step 1: L-Tyrosine <=> 3-(4-Hydroxyphenyl)pyruvate. L-Tyrosine + 2-Oxoglutarate <=> 3-(4-Hydroxyphenyl)pyruvate + L-Glutamate (R00734, EC 2.6.1.1, 2.6.1.9). Catalysed by aspartate aminotransferase: G8759_04740; histidinol-phosphate aminotransferase: G8759_06600, hisC, G8759_34360.
Step 2: 3-(4-Hydroxyphenyl)pyruvate <=> Homogentisate. 3-(4-Hydroxyphenyl)pyruvate + Oxygen <=> Homogentisate + CO2 (R02521, EC 1.13.11.27). Catalysed by 4-hydroxyphenylpyruvate dioxygenase: hppD (G8759_06090).
Step 3: Homogentisate <=> 4-Maleylacetoacetate. Homogentisate + Oxygen <=> 4-Maleylacetoacetate (R02519, EC 1.13.11.5). Catalysed by homogentisate 1,2-dioxygenase: G8759_06095.
Step 4: 4-Maleylacetoacetate <=> 4-Fumarylacetoacetate. Reaction R03181. No gene is listed for this step.
Step 5: 4-Fumarylacetoacetate <=> Acetoacetate + Fumarate. Acetoacetate + Fumarate <=> 4-Fumarylacetoacetate + H2O (R01364, EC 3.7.1.2). Catalysed by fumarylacetoacetase: fahA (G8759_06075).

Assimilatory sulfate reduction, sulfate => H2S (module M00176, partly present):
Step 1: Sulfate <=> Adenylyl sulfate. ATP + Sulfate <=> Diphosphate + Adenylyl sulfate (R00529, EC 2.7.7.4). Catalysed by sulfate adenylyltransferase subunit 1: G8759_20500; sulfate adenylyltransferase subunit 2: cysD (G8759_20495).
Step 2: Adenylyl sulfate <=> 3'-Phosphoadenylyl sulfate. Reaction R00509. No gene is listed for this step.
Step 3: 3'-Phosphoadenylyl sulfate <=> Sulfite. Thioredoxin + 3'-Phosphoadenylyl sulfate <=> Thioredoxin disulfide + Sulfite + Adenosine 3',5'-bisphosphate (R02021, EC 1.8.4.8). Catalysed by phosphoadenosine phosphosulfate reductase: G8759_20490.
Step 4: Sulfite <=> Hydrogen sulfide. Hydrogen sulfide + 3 NADP+ + 3 H2O <=> Sulfite + 3 NADPH + 3 H+ (R00858, EC 1.8.1.2). Catalysed by sulfite reductase (NADPH) flavoprotein alpha-component: G8759_15680. Alternatively: Hydrogen sulfide + 6 Oxidized ferredoxin + 3 H2O <=> Sulfite + 6 Reduced ferredoxin + 6 H+ (R00859, EC 1.8.7.1). Catalysed by sulfite reductase (ferredoxin): G8759_20510.

Galactonate degradation, De Ley-Doudoroff pathway, galactonate => glycerate-3P (module M00552, partly present):
Step 1: D-Galactonate <=> 2-Dehydro-3-deoxy-D-galactonate. D-Galactonate <=> 2-Dehydro-3-deoxy-D-galactonate + H2O (R03033, EC 4.2.1.6). Catalysed by galactonate dehydratase: G8759_05680, G8759_24185, dgoD (G8759_24205).
Step 2: 2-Dehydro-3-deoxy-D-galactonate <=> 2-Dehydro-3-deoxy-6-phospho-D-galactonate. ATP + 2-Dehydro-3-deoxy-D-galactonate <=> ADP + 2-Dehydro-3-deoxy-6-phospho-D-galactonate (R03387, EC 2.7.1.58). Catalysed by 2-dehydro-3-deoxygalactonokinase: G8759_24230.
Step 3: 2-Dehydro-3-deoxy-6-phospho-D-galactonate <=> D-Glyceraldehyde 3-phosphate. Reaction R01064. No gene is listed for this step.
Step 4: D-Glyceraldehyde 3-phosphate <=> 3-Phospho-D-glyceroyl phosphate. Reaction R01061 (G8759_12355, gap), as in step 6 of module M00001.
Step 5: 3-Phospho-D-glyceroyl phosphate <=> 3-Phospho-D-glycerate. Reaction R01512 (G8759_28900), as in step 7 of module M00001.

Pyrimidine deoxyribonucleotide biosynthesis, UDP => dTTP (module M00938, partly present):
Step 1: UDP <=> dUDP. Reaction R02018 (G8759_27170, G8759_33830), as in step 7 of module M00053.
Step 2: dUDP <=> dUTP. Reaction R02331 (G8759_03495), as in step 8 of module M00053.
Step 3: dUTP <=> dUMP. Reaction R02100. No gene is listed for this step.
Step 4: dUMP <=> dTMP. dUMP + 5,10-Methylenetetrahydrofolate <=> Dihydrofolate + dTMP (R02101, EC 2.1.1.45). Catalysed by thymidylate synthase: G8759_31880.
Step 5: dTMP <=> dTDP. Reaction R02094. No gene is listed for this step.
Step 6: dTDP <=> dTTP. ATP + dTDP <=> ADP + dTTP (R02093, EC 2.7.4.6). Catalysed by nucleoside-diphosphate kinase: G8759_03495.

Hydroxyproline degradation, trans-4-hydroxy-L-proline => 2-oxoglutarate (module M00948, partly present):
Step 1: Hydroxyproline <=> cis-4-Hydroxy-D-proline (R03296, EC 5.1.1.8). Catalysed by 4-hydroxyproline epimerase: G8759_28555.
Step 2: cis-4-Hydroxy-D-proline <=> 1-Pyrroline-4-hydroxy-2-carboxylate. cis-4-Hydroxy-D-proline + Acceptor <=> 1-Pyrroline-4-hydroxy-2-carboxylate + Reduced acceptor (R11428, EC 1.5.99.-). Catalysed by D-hydroxyproline dehydrogenase subunit beta: G8759_24440.
Step 3: 1-Pyrroline-4-hydroxy-2-carboxylate <=> 2,5-Dioxopentanoate. 1-Pyrroline-4-hydroxy-2-carboxylate + H2O <=> 2,5-Dioxopentanoate + Ammonia (R02280, EC 3.5.4.22). Catalysed by 1-pyrroline-4-hydroxy-2-carboxylate deaminase: G8759_28550.
Step 4: 2,5-Dioxopentanoate <=> 2-Oxoglutarate. 2,5-Dioxopentanoate + NADP+ + H2O <=> 2-Oxoglutarate + NADPH + H+ (R00264, EC 1.2.1.26, 1.2.1.3). Catalysed by aldehyde dehydrogenase (NAD+): G8759_16070; 2,5-dioxopentanoate dehydrogenase: G8759_16475.

UDP-MurNAc biosynthesis, Fru-6P => UDP-MurNAc (module M00995, partly present):
Step 1: D-Fructose 6-phosphate <=> D-Glucosamine 6-phosphate. L-Glutamine + D-Fructose 6-phosphate <=> L-Glutamate + D-Glucosamine 6-phosphate (R00768, EC 2.6.1.16). Catalysed by glutamine---fructose-6-phosphate transaminase (isomerizing): glmS (G8759_27850).
Step 2: D-Glucosamine 6-phosphate <=> alpha-D-Glucosamine 1-phosphate. Reaction R02060. No gene is listed for this step.
Step 3: alpha-D-Glucosamine 1-phosphate <=> N-Acetyl-alpha-D-glucosamine 1-phosphate. Reaction R05332. No gene is listed for this step.
Step 4: N-Acetyl-alpha-D-glucosamine 1-phosphate <=> UDP-N-acetyl-alpha-D-glucosamine. Reaction R00416. No gene is listed for this step.
Step 5: UDP-N-acetyl-alpha-D-glucosamine <=> UDP-N-acetyl-3-(1-carboxyvinyl)-D-glucosamine. Phosphoenolpyruvate + UDP-N-acetyl-alpha-D-glucosamine <=> UDP-N-acetyl-3-(1-carboxyvinyl)-D-glucosamine + Orthophosphate (R00660, EC 2.5.1.7). Catalysed by UDP-N-acetylglucosamine 1-carboxyvinyltransferase: murA (G8759_09630).
Step 6: UDP-N-acetyl-3-(1-carboxyvinyl)-D-glucosamine <=> UDP-N-acetylmuramate. UDP-N-acetylmuramate + NAD+ <=> UDP-N-acetyl-3-(1-carboxyvinyl)-D-glucosamine + NADH + H+ (R03191, EC 1.3.1.98). Catalysed by UDP-N-acetylmuramate dehydrogenase: murB (G8759_01130). Alternatively: UDP-N-acetylmuramate + NADP+ <=> UDP-N-acetyl-3-(1-carboxyvinyl)-D-glucosamine + NADPH + H+ (R03192, EC 1.3.1.98). Catalysed by UDP-N-acetylmuramate dehydrogenase: murB.

Phenylalanine biosynthesis, chorismate => phenylpyruvate => phenylalanine (module M00024, partly present):
Step 1: Chorismate <=> Prephenate (R01715, EC 5.4.99.5). Catalysed by chorismate mutase: G8759_04465; chorismate mutase / prephenate dehydratase: pheA (G8759_10345).
Step 2: Prephenate <=> Phenylpyruvate. Prephenate <=> Phenylpyruvate + H2O + CO2 (R01373, EC 4.2.1.51). Catalysed by chorismate mutase / prephenate dehydratase: pheA.
Step 3: Phenylpyruvate <=> L-Phenylalanine. L-Phenylalanine + 2-Oxoglutarate <=> Phenylpyruvate + L-Glutamate (R00694, EC 2.6.1.1, 2.6.1.9). Catalysed by aspartate aminotransferase: G8759_04740; histidinol-phosphate aminotransferase: G8759_06600, hisC, G8759_34360.

Coenzyme M biosynthesis (module M00358, partly present):
Step 1: Phosphoenolpyruvate <=> (2R)-O-Phospho-3-sulfolactate. (2R)-O-Phospho-3-sulfolactate <=> Sulfite + Phosphoenolpyruvate (R07476, EC 4.4.1.19). Catalysed by phosphosulfolactate synthase: G8759_16150.
Step 2: (2R)-O-Phospho-3-sulfolactate <=> (2R)-3-Sulfolactate. (2R)-O-Phospho-3-sulfolactate + H2O <=> (2R)-3-Sulfolactate + Orthophosphate (R05789, EC 3.1.3.71). Catalysed by 2-phosphosulfolactate phosphatase: G8759_33540.
Step 3: (2R)-3-Sulfolactate <=> 3-Sulfopyruvate. (2R)-3-Sulfolactate + NAD+ <=> 3-Sulfopyruvate + NADH + H+ (R07136, EC 1.1.1.337, 1.1.1.37). Catalysed by malate dehydrogenase: mdh; L-2-hydroxycarboxylate dehydrogenase (NAD+): G8759_30960.
Step 4: 3-Sulfopyruvate <=> Sulfoacetaldehyde. Reaction R05774. No gene is listed for this step.
Step 5: Sulfoacetaldehyde <=> Coenzyme M. Reaction R09153. No gene is listed for this step.

Methionine degradation (module M00035, partly present):
Step 1: L-Methionine <=> S-Adenosyl-L-methionine. Orthophosphate + Diphosphate + S-Adenosyl-L-methionine <=> ATP + L-Methionine + H2O (R00177, EC 2.5.1.6). Catalysed by S-adenosylmethionine synthetase: G8759_29345.
Step 2: S-Adenosyl-L-methionine <=> S-Adenosyl-L-homocysteine. Reaction R04858. No gene is listed for this step.
Step 3: S-Adenosyl-L-homocysteine <=> L-Homocysteine. S-Adenosyl-L-homocysteine + H2O <=> Adenosine + L-Homocysteine (R00192, EC 3.13.2.1). Catalysed by adenosylhomocysteinase: G8759_11065.
Step 4: L-Serine + L-Homocysteine <=> L-Cystathionine. Reaction R01290 (G8759_33865), as in step 1 of module M00338.

Polyamine biosynthesis, arginine => agmatine => putrescine => spermidine (module M00133, partly present):
Step 1: L-Arginine <=> Agmatine. L-Arginine <=> Agmatine + CO2 (R00566, EC 4.1.1.19). Catalysed by arginine decarboxylase: G8759_01875.
Step 2: Agmatine <=> Putrescine. Agmatine + H2O <=> Putrescine + Urea (R01157, EC 3.5.3.11). Catalysed by agmatinase: G8759_28725.
Step 3: New starting compound: S-Adenosyl-L-methionine <=> S-Adenosylmethioninamine. Reaction R00178. No gene is listed for this step.
